AGORA 1.03 Bacteroides sp. 3_1_33FAA: Plant polysaccharide degradation
Organism: Bacteroides sp. 3_1_33FAA
6 reactions and 6 genes.

- Arabinotriose + 2 H2O => 3 L-arabinose in the extracellular space. arabinotriose arabinosidase, encoded by 457391.3.peg.1631 or 457391.3.peg.2121 or 457391.3.peg.3569.
- H2O + mannotriose (beta-1,4) <=> D-Galactose + Melibiose in the cytosol. Alpha-galactosidase (EC 3.2.1.22), encoded by 457391.3.peg.2334 or 457391.3.peg.2341.
- H2O + Stachyose <=> D-Galactose + Raffinose in the cytosol. a-galactosidase (stachyose), encoded by 457391.3.peg.2334 or 457391.3.peg.2341.
- H2O + Raffinose => D-Galactose + Sucrose in the cytosol. Raffinose galactohydrolase (EC 3.2.1, 3.2.1.22), encoded by 457391.3.peg.2334 or 457391.3.peg.2341.
- H2O + Raffinose => D-Fructose + Melibiose in the cytosol. raffinose hydrolyzing enzyme (EC 3.2.1.26), encoded by 457391.3.peg.4372.
- H2O + Melibiose => D-Galactose + D-glucose in the cytosol. a-galactosidase (melibiose) (EC 3.2.1.22), encoded by 457391.3.peg.2334 or 457391.3.peg.2341.

Genes: 457391.3.peg.1631, 457391.3.peg.2121, 457391.3.peg.3569, 457391.3.peg.2334, 457391.3.peg.2341, 457391.3.peg.4372